Folate Metabolism in Ramlibacter tataouinensis TTB310
Subsystem of EMBL GEMs Ramlibacter tataouinensis TTB310, a genome-scale metabolic model of Ramlibacter tataouinensis TTB310. It holds 13 reactions and 15 genes.
The model file names no subsystems; reactions are grouped by the subsystem or pathway that their identifiers have in BiGG, VMH, KEGG or MetaCyc, so a group may be only a fragment of its pathway.

reaction | equation | compartment | EC | gene rule | PMID
Folate reductase | NADPH + Folate => 7,8-Dihydrofolate + NADP+ | cytosol | 1.5.1.3 | WP_013900772.1 | -
Glycolaldehyde dehydrogenase | Glycolaldehyde + H2O + NAD+ => Glycolate + 2 H+ + NADH | cytosol | 1.2.1.21 | WP_013901639.1 or WP_013903099.1 | -
2-amino-4-hydroxy-6-hydroxymethyldihydropteridine diphosphokinase | ATP + 2 Amino 4 hydroxy 6 hydroxymethyl 7 8 dihydropteridine => AMP + H+ + 2 Amino 4 hydroxy 6 hydroxymethyl 7 8 dihydropteridine diphosphate | cytosol | - | WP_013902111.1 | -
Dihydropteroate synthase | 4-Aminobenzoate + 2 Amino 4 hydroxy 6 hydroxymethyl 7 8 dihydropteridine diphosphate => Dihydropteroate + Diphosphate | cytosol | 2.5.1.15 | WP_013902111.1 or WP_041675242.1 | -
Aminomethyltransferase | 5-Formyltetrahydrofolate + H+ => H2O + 5,10-Methenyltetrahydrofolate | cytosol | 2.1.2.10 | WP_013900058.1 | -
Methenyltetrahydrofolate cyclohydrolase | H2O + 5,10-Methenyltetrahydrofolate <=> 10-Formyltetrahydrofolate + H+ | cytosol | 3.5.4.9 | WP_013901187.1 | -
Formyltetrahydrofolate deformylase | 10-Formyltetrahydrofolate + H2O => Formate + H+ + 5,6,7,8-Tetrahydrofolate | cytosol | 3.5.1.10 | WP_013903005.1 | -
Glycine Cleavage System | Glycine + NAD+ + 5,6,7,8-Tetrahydrofolate => CO2 + 5,10-Methylenetetrahydrofolate + NADH + Ammonium | cytosol | 2.1.2.10 | WP_013900791.1 and WP_013901204.1 and WP_041675178.1 and WP_081466233.1 | -
Methylenetetrahydrofolate dehydrogenase (NADP) | 5,10-Methylenetetrahydrofolate + NADP+ <=> 5,10-Methenyltetrahydrofolate + NADPH | cytosol | 1.5.1.5 | WP_013901187.1 | -
Tetrahydrofolate aminomethyltransferase | H2O + 5,10-Methenyltetrahydrofolate => 5-Formyltetrahydrofolate + H+ | cytosol | 2.1.2.10 | WP_013900855.1 | -
5-Formyltetrahydrofolate | 5-Formyltetrahydrofolate + L-Glutamate + H+ => 5,6,7,8-Tetrahydrofolate + N-Formyl-L-glutamate | cytosol | 2.1.2.5 | - | -
Methylenetetrahydrofolate dehydrogenase  NAD | 5,10-Methylenetetrahydrofolate + NAD+ => 5,10-Methenyltetrahydrofolate + NADH | cytosol | 1.5.1.15 | WP_013903158.1 | -
5 10 methylenetetrahydrofolatereductase  NADPH | 2 H+ + 5,10-Methylenetetrahydrofolate + NADPH => 5-Methyltetrahydrofolate + NADP+ | cytosol | 1.5.1.20 | WP_041675013.1 | -

Genes: WP_013902111.1, WP_041675242.1, WP_013900772.1, WP_013900058.1, WP_013903005.1, WP_013901639.1, WP_013903099.1, WP_013900791.1, WP_013901204.1, WP_041675178.1, WP_081466233.1, WP_013901187.1, WP_013903158.1, WP_041675013.1, WP_013900855.1